Organism: Mus musculus
Category: Metabolic
Propagated by homology from PW020042

## Description
A triglyceride (TG, triacylglycerol, TAG, or triacylglyceride) is an ester derived from glycerol and three fatty acids. Triglycerides are the main constituents of body fat in humans and other animals, as well as vegetable fat. They are also present in the blood to enable the bidirectional transference of adipose fat and blood glucose from the liver, and are a major component of human skin oils (Wikipedia). De novo biosynthesis of triglycerides is also known as the phosphatidic acid pathway, and it is mainly associated with the liver and adipose tissue. All membrane-localized enzymes are coloured dark green in the image. First, dihydroxyacetone phosphate (or glycerone phosphate) from glycolysis is used by the cytosolic enzyme glycerol-3-phosphate dehydrogenase [NAD(+)] to synthesize sn-glycerol 3-phosphate. Second, the mitochondrial outer membrane enzyme glycerol-3-phosphate acyltransferase esterifies an acyl-group to the sn-1 position of sn-glycerol 3-phosphate to form 1-acyl-sn-glycerol 3-phosphate (lysophosphatidic acid or LPA). The next three steps are localized to the endoplasmic reticulum membrane. The enzyme 1-acyl-sn-glycerol-3-phosphate acyltransferase converts LPA into phosphatidic acid (1,2-diacyl-sn-glycerol 3-phosphate) by esterifying an acyl-group to the sn-2 position of the glycerol backbone. Next, magnesium-dependent phosphatidate phosphatase catalyzes the conversion of phosphatidic acid into diacylglycerol. Last, the enzyme diacylglycerol O-acyltransferase synthesizes triacylglycerol from diacylglycerol and a fatty acyl-CoA.

## Proteins
Diacylglycerol O-acyltransferase 1 (Dgat1, Q9Z2A7); Glycerol-3-phosphate acyltransferase 1, mitochondrial (Gpam, Q61586); Phosphatidate phosphatase LPIN1 (Lpin1, Q91ZP3); 1-acyl-sn-glycerol-3-phosphate acyltransferase beta (Agpat2, Q8K3K7); Glycerol-3-phosphate dehydrogenase [NAD(+)], cytoplasmic (Gpd1, P13707)

## Metabolites
Coenzyme A; DG(20:0/22:1(13Z)/0:0); Dihydroxyacetone phosphate; Eicosanoyl-CoA; Erucoyl-CoA; Glycerol 3-phosphate; Hydrogen Ion; LPA(20:0/0:0); NAD; NADH; Nervonoyl-CoA; PA(20:0/22:1(13Z)); Phosphate; TG(20:0/22:1(13Z)/24:1(15Z)); Water

## Reactions and transport
1. NADH + Dihydroxyacetone phosphate + Hydrogen Ion => NAD + Glycerol 3-phosphate; catalysed by Glycerol-3-phosphate dehydrogenase [NAD(+)], cytoplasmic (Gpd1)
2. Eicosanoyl-CoA + Glycerol 3-phosphate => Coenzyme A + LPA(20:0/0:0); catalysed by Glycerol-3-phosphate acyltransferase 1, mitochondrial (Gpam)
3. Transport: LPA(20:0/0:0) [Mitochondrial Outer Membrane] => LPA(20:0/0:0) [Endoplasmic Reticulum Membrane]
4. LPA(20:0/0:0) + Erucoyl-CoA => Coenzyme A + PA(20:0/22:1(13Z)); catalysed by 1-acyl-sn-glycerol-3-phosphate acyltransferase beta (Agpat2)
5. Water + PA(20:0/22:1(13Z)) => DG(20:0/22:1(13Z)/0:0) + Phosphate; catalysed by Phosphatidate phosphatase LPIN1 (Lpin1)
6. Nervonoyl-CoA + DG(20:0/22:1(13Z)/0:0) => Coenzyme A + TG(20:0/22:1(13Z)/24:1(15Z)); catalysed by Diacylglycerol O-acyltransferase 1 (Dgat1)

## Linked pathways
Glycolysis via Dihydroxyacetone phosphate

## References
PMID 8944226

Pathway: De Novo Triacylglycerol Biosynthesis TG(20:0/22:1(13Z)/24:1(15Z)) (SMP0067558, PW068568)